One subsystem of BtaSBML2964 (kaist-sbml/BtaSBML2964), a genome-scale metabolic model of Homo sapiens: 78 reactions and 41 genes.

reaction | equation | compartment | EC | gene rule | PMID
Phenethylamine:oxygen oxidoreductase (deaminating) | H2O + O2 + phenethylamine => H+ + H2O2 + NH3 + phenylacetaldehyde | cytosol | 1.4.3.4, 1.4.3.21 | AOC3 or MAOA or MAOB or AOC1 or AOC2 or SAO | -
Phenylacetaldehyde:NAD+ oxidoreductase | H2O + NAD+ + phenylacetaldehyde => 2 H+ + NADH + phenylacetate | cytosol | 1.2.1.5, 1.2.1.39 | ALDH3B1 or ALDH3A1 or ALDH1A3 | 15230339
Aldehyde:NADP+ oxidoreductase | 2 H+ + NADPH + phenylacetate <=> H2O + NADP+ + phenylacetaldehyde | cytosol | 1.2.1.5 | ALDH3B1 or ALDH3A1 or ALDH1A3 | 17379813, 18621017
MAR04702 | homogentisate + NADPH + O2 => CO2 + gentisate aldehyde + H2O + NADP+ | cytosol | 4.1.1.- | - | -
Gentisate aldehyde:NAD+ oxidoreductase | gentisate aldehyde + H2O + NAD+ => 2,5-dihydroxybenzoate + 2 H+ + NADH | cytosol | 1.2.1.29 | AOX1 | 11569919, 16143537
MAR04704 | gentisate aldehyde + H2O + O2 => 2,5-dihydroxybenzoate + H+ + H2O2 | cytosol | 1.2.3.1 | AOX1 | 11569919, 16143537
NADPH:oxygen oxidoreductase | H+ + NADPH + O2 => H2O2 + NADP+ | cytosol | 1.11.1.-, 1.6.3.1 | DUOX1 or DUOX2 | -
methylamine:oxygen oxidoreductase (deaminating) (copper-containing) | H2O + methylamine + O2 => formaldehyde + H+ + H2O2 + NH3 | cytosol | 1.4.3.6, 1.4.3.21, 1.4.3.22 | AOC3 or AOC1 or AOC2 or SAO | -
S-(hydroxymethyl)glutathione formaldehyde-lyase (glutathione-forming) | formaldehyde + GSH <=> hydroxymethylglutathione | cytosol | 4.4.1.22 | HMGCL | -
MAR08530 | formaldehyde + GSH + NAD+ <=> formylglutathione + H+ + NADH | cytosol | 1.1.1.1 | ADH1C or ADH5 or ADH4 or ADH6 or ADHFE1 or ADH7 | -
MAR08534 | PAPS + triiodothyronine => 3,5,3-triiodothyronine-4-sulfate + H+ + PAP | cytosol | 2.8.2.1 | SULT1A1 | -
L-tyrosine,tetrahydrobiopterin:oxygen oxidoreductase(3-hydroxylating) | O2 + tetrahydrobiopterin + tyrosine => 4alpha-hydroxytetrahydrobiopterin + L-dopa | cytosol | 1.14.16.2 | TH | -
3,4-dihydroxy-L-phenylalanine:oxygen oxidoreductase | 2 L-dopa + O2 => 2 H2O + 2 L-dopaquinone | cytosol | 1.14.18.1 | TYR | -
1,2-benzenediol:oxygen oxidoreductase | O2 + 2 tyrosine => 2 L-dopa | cytosol | 1.14.18.1 | TYR | -
MAR08630 | 2 4-coumarate + O2 => 2 caffeate | cytosol | 1.14.18.1 | TYR | -
Methylamine Oxidase | H2O + methylamine + O2 => formaldehyde + H2O2 + NH4+ | cytosol | 1.4.3.6 | AOC3 or AOC1 or AOC2 | 11136547, 14715500, 9131641
Tyrosinase | 5,6-dihydroxyindole-2-carboxylate => Melanin | cytosol | - | TYRP1 | 9434945
Steryl-Sulfatase | H2O + 3,3-diiodo-L-thyronine-4-O-sulfate <=> H+ + sulfate + 3,3-diiodo-L-thyronine | Golgi apparatus | 3.1.6.2 | STS | 11861502, 2765556, 3988241, 7263841, 8767510
Steryl-Sulfatase | H2O + 3,5-diiodo-L-thyronine-4-O-sulfate <=> H+ + sulfate + 3,5-diiodo-L-thyronine | Golgi apparatus | 3.1.6.2 | STS | 11861502, 2765556, 3988241, 7263841, 8767510
Steryl-Sulfatase | H2O + 3-monoiodo-L-thyronine-4-O-sulfate <=> H+ + sulfate + 3-monoiodo-L-thyronine | Golgi apparatus | 3.1.6.2 | STS | 11861502, 2765556, 3988241, 7263841, 8767510
Steryl-Sulfatase | H2O + 3,3-diiodo-L-thyronine-4-O-sulfate <=> 3,3-diiodo-L-thyronine + H+ + sulfate | endoplasmic reticulum | 3.1.6.2 | STS | 11861502, 2765556, 3988241, 7263841, 8767510
Steryl-Sulfatase | H2O + 3,5-diiodo-L-thyronine-4-O-sulfate <=> 3,5-diiodo-L-thyronine + H+ + sulfate | endoplasmic reticulum | 3.1.6.2 | STS | 11861502, 2765556, 3988241, 7263841, 8767510
Steryl-Sulfatase | H2O + 3-monoiodo-L-thyronine-4-O-sulfate <=> 3-monoiodo-L-thyronine + H+ + sulfate | endoplasmic reticulum | 3.1.6.2 | STS | 11861502, 2765556, 3988241, 7263841, 8767510
Glucuronosyltransferase | UDP-glucuronate + 3,5,3,5-Tetraiodothyroacetate => H+ + UDP + 3,5,3,5-Tetraiodothyroacetate-Beta-D-Glucuronoside | cytosol | 2.4.1.17 | UGT1A1 | 3090812, 7364927, 8070342, 9633995
Glucuronosyltransferase | UDP-glucuronate + 3,5,3,5-Tetraiodothyroacetate => H+ + UDP + 3,5,3,5-Tetraiodothyroacetate-Beta-D-Glucuronoside | endoplasmic reticulum | 2.4.1.17 | (UGT1A6 and UGT1A1) or UGT2B4 | 3090812, 7364927, 8070342, 9633995
Glucuronosyltransferase | UDP-glucuronate + 3,3,5-Triiodothyroacetate => H+ + UDP + 3,3,5-Triiodothyroacetate-Beta-D-Glucuronoside | cytosol | 2.4.1.17 | UGT1A1 | 2229315, 8070342, 9633995
Glucuronosyltransferase | UDP-glucuronate + 3,3,5-Triiodothyroacetate => H+ + UDP + 3,3,5-Triiodothyroacetate-Beta-D-Glucuronoside | endoplasmic reticulum | 2.4.1.17 | (UGT1A6 and UGT1A1) or UGT2B4 | 2229315, 8070342, 9633995
Glucuronosyltransferase | UDP-glucuronate + 3,5,3-Triiodothyroacetate => H+ + UDP + 3,5,3-Triiodothyroacetate-Beta-D-Glucuronoside | cytosol | 2.4.1.17 | UGT1A1 | 2229315, 8070342, 9633995
Glucuronosyltransferase | UDP-glucuronate + 3,5,3-Triiodothyroacetate => H+ + UDP + 3,5,3-Triiodothyroacetate-Beta-D-Glucuronoside | endoplasmic reticulum | 2.4.1.17 | (UGT1A6 and UGT1A1) or UGT2B4 | 2229315, 8070342, 9633995
Glucuronosyltransferase | UDP-glucuronate + 3,5-Diiodothyroacetate => H+ + UDP + 3,5-Diiodothyroacetate-Beta-D-Glucuronoside | cytosol | 2.4.1.17 | UGT1A1 | 2627761, 7410532, 8070342, 9633995
Glucuronosyltransferase | UDP-glucuronate + 3,5-Diiodothyroacetate => H+ + UDP + 3,5-Diiodothyroacetate-Beta-D-Glucuronoside | endoplasmic reticulum | 2.4.1.17 | (UGT1A6 and UGT1A1) or UGT2B4 | 2627761, 7410532, 8070342, 9633995
Glutathione Transferase | GSH + L-dopaquinone <=> 5-S-glutathionyl-L-dopa | peroxisome | 2.5.1.18 | GSTK1 | 10903891
Glutathione Transferase | GSH + adrenochrome <=> 5-S-glutathionyl-adrenochrome hydroquinone | peroxisome | 2.5.1.18 | GSTK1 | 9038184, 9164836
Glutathione Transferase | GSH + noradrenochrome <=> 5-S-glutathionyl-noradrenochrome hydroquinone | peroxisome | 2.5.1.18 | GSTK1 | 9038184, 9164836
Glutathione Transferase | GSH + L-dopachrome <=> 5-S-glutathionyl-dopachrome hydroquinone | peroxisome | 2.5.1.18 | GSTK1 | 10903891
Glutathione Transferase | GSH + dopaminochrome <=> 5-S-glutathionyl-aminochrome reduced | peroxisome | 2.5.1.18 | GSTK1 | 10783391, 12042665, 12618591, 12720545, 14742434, 1885604, 2034681, 2345169, 7587384, 7789971, 8276420, 8307579, 8473333, 8617495, 8703034, 9278457, 9396740, 9417084, 9480897, 9503014
Peroxidase | H2O2 + dopamine => 2 H2O + dopamine-O-quinone | lysosome | 1.11.1.7 | PRDX6 or MPO | 9164836
Peroxidase | H2O2 + dopamine => 2 H2O + dopamine-O-quinone | peroxisome | 1.11.1.7 | - | 9164836
Glutathione Transferase | GSH + dopamine-O-quinone <=> 5-S-glutathionyl-dopamine | peroxisome | 2.5.1.18 | GSTK1 | 10903891, 9164836
Tyrosinase | O2 + hordenine => H2O + N,N-dimethyldopaminequinone | Golgi apparatus | 1.14.18.1 | TYR | 10620346
Tyrosinase | O2 + hordenine => H2O + N,N-dimethyldopaminequinone | lysosome | 1.14.18.1 | TYR | 10620346
Methionine Synthase | noradrenaline => 5 H+ + noradrenochrome | endoplasmic reticulum | 2.1.1.13 | - | -
Formation of Tyraminium | H+ + NADPH + O2 + phenethylamine => H2O + NADP+ + tyramine | cytosol | - | - | 23683503
MAR08535 | PAPS + tyramine => H+ + PAP + tyramine-O-sulfate | cytosol | 2.8.2.1 | SULT1A1 | -
Formation of Dopamine | H+ + NADPH + O2 + tyramine => dopamine + H2O + NADP+ | cytosol | - | - | 23683503
MAR07689 | dopamine + PAPS => dopamine-3-O-sulfate + H+ + PAP | cytosol | 2.8.2.1 | SULT1A1 | -
Dopamine 4-O-Sulfotransferase | dopamine + PAPS => H+ + PAP + Dopamine 4-O-Sulphate | cytosol | 2.8.2.1 | SULT1A1 | 23683503
Dopamine 4-O-Glucuronidation | dopamine + UDP-glucuronate => H+ + UDP + Dopamine-4-O-Glucuronide | cytosol | 2.4.1.17 | CHPF or CSGALNACT1 or CHSY1 or CHSY3 or CSGALNACT2 | 19116261
Dopamine 3-O-Glucuronidation | dopamine + UDP-glucuronate => H+ + UDP + Dopamine-3-O-Glucuronide | cytosol | 2.4.1.17 | CHPF or CSGALNACT1 or CHSY1 or CHSY3 or CSGALNACT2 | 23683503
Tyrosinase: Dopamine Oxidation | 2 dopamine + O2 => 2 dopamine-O-quinone + 2 H2O | cytosol | 1.14.18.1 | TYR | 10563835
Dopamine-O-Quinone Oxidase | dopamine-O-quinone + H2O2 => H2O + 6-Hydroxydopamine-Quinone | cytosol | - | - | 10563835
Dopamine-O-Quinone Cysteine Addition | cysteine + dopamine-O-quinone => 5-S-Cysteinyldopamine | cytosol | - | - | 9952424
Acetylation of Tyrosine | acetyl-CoA + tyrosine => CoA + H+ + N-Acetyl-Tyrosine | mitochondria | 2.3.1.1 | - | 7705801, 2507878, 11005799
Alternative Route for Formation of Succinylacetone, from Fumarylacetoacetate | fumarylacetoacetate + H+ + NADH => NAD+ + Succinyl-Acetoacetate | cytosol | - | - | 270706, 8790725, 12052898, 16448836, 7246125, 8776026
Alternative Route for Formation of Succinylacetone, from Succinyl-Acetoacetate | H+ + Succinyl-Acetoacetate => CO2 + Succinylacetone | cytosol | - | - | 270706, 8790725, 12052898, 16448836, 7246125, 8776026
Alternative Route for Formation of Succinylacetone, from Maleylacetoacetate | 4-maleylacetoacetate + H+ + NADH => NAD+ + Succinyl-Acetoacetate | cytosol | - | - | 270706, 8790725, 12052898, 16448836, 7246125, 8776026
Formation of Vanilpyruvic Acid from Vanilalanine | 3-O-methyldopa + AKG <=> glutamate + Vanilpyruvic Acid | cytosol | 2.6.1.2 | GPT2 or GPT | -
Formation of Vanil-Lactate | H+ + NADH + Vanilpyruvic Acid <=> NAD+ + Vanil-Lactate | cytosol | - | - | -
Acetylation of 3-Methoxy-Tyrosine | acetyl-CoA + 3-O-methyldopa => CoA + H+ + N-Acetylvanilalanine | mitochondria | - | - | -
3, 4-Dihydroxyphenylethanol:NADP+ Reductase | 3,4-dihydroxyphenylacetaldehyde + H+ + NADPH => NADP+ + 3,4-Dihydroxyphenylethanol | cytosol | 1.1.1.2 | AKR1A1 | 10797558
Gamma-Glutamyltransferase | H2O + 5-S-glutathionyl-L-dopa <=> glutamate + 5-S-Cysteinylglycine Dopa | extracellular | 2.3.2.2 | GGT5 | 9195564
Cysteinylglycine Dipeptidase | H2O + 5-S-Cysteinylglycine Dopa => glycine + 5-S-cysteinyldopa | extracellular | - | - | 9195564
Phenylacetaldehyde:NAD+ oxidoreductase | H2O + NAD+ + phenylacetaldehyde => 2 H+ + NADH + phenylacetate | mitochondria | 1.2.1.5, 1.2.1.39 | ALDH3B1 or ALDH3A1 or ALDH1A3 | 15230339
Aldehyde:NADP+ oxidoreductase | 2 H+ + NADPH + phenylacetate <=> H2O + NADP+ + phenylacetaldehyde | mitochondria | 1.2.1.5 | ALDH3B1 or ALDH3A1 or ALDH1A3 | 17379813, 18621017
iodide:hydrogen-peroxide oxidoreductase | 2 H+ + H2O2 + 2 iodide => 2 H2O + iodine | cytosol | 1.11.1.8 | TPO | -
MAR08543 | 3-iodo-L-tyrosine + iodine => 3,5-diiodo-L-tyrosine + H+ + iodide | cytosol | 1.11.1.8 | TPO | -
MAR08544 | iodine + tyrosine => 3-iodo-L-tyrosine + H+ + iodide | cytosol | 1.11.1.8 | TPO | -
MAR08533 | 2 2-carboxy-2,3-dihydro-5,6-dihydroxyindole + O2 => 2 H2O + 2 L-dopachrome | cytosol | 1.14.18.1 | TYR | -
MAR09733 | H+ + L-dopachrome => CO2 + 5,6-dihydroxyindole | cytosol | - | - | -
5,6-dihydroxyindole:oxygen oxidoreductase | O2 + 2 5,6-dihydroxyindole => 2 H2O + 2 indole-5,6-quinone | cytosol | 1.14.18.1 | TYR | -
MAR08540 | 5,6-dihydroxyindole-2-carboxylate + O2 + indole-5,6-quinone => H2O + eumelanin | cytosol | - | - | -
MAR03599 | H+ + L-dopachrome + NADH <=> 2-carboxy-2,3-dihydro-5,6-dihydroxyindole + NAD+ | cytosol | - | - | 11744399
L-Dopachrome Decarboxylation | H+ + L-dopachrome => CO2 + dopaminochrome | cytosol | - | - | 23683503
2, 3-Dihydro-1H-Indole-5, 6-Dione Tautomerization | 2,3-Dihydro-1H-Indole-5,6-Dione <=> dopaminochrome | cytosol | - | - | -
Tyrosinase: 5, 6-Dihydroxyindole Oxygen Oxidoreductase | 2 dopaminochrome + O2 => 2 H2O + 2 indole-5,6-quinone | cytosol | 1.14.18.1 | TYR | 24548101
Leukoaminochrome Autoxidation | leukoaminochrome + O2 => H2O2 + 2,3-Dihydro-1H-Indole-5,6-Dione | cytosol | - | - | 22966478
Dt-Diaphorase: NADP Quinone Oxireductase | H+ + NADPH + 2,3-Dihydro-1H-Indole-5,6-Dione => leukoaminochrome + NADP+ | cytosol | - | NQO1 | 22966478
Dt-Diaphorase: NAD Quinone Oxireductase | H+ + NADH + 2,3-Dihydro-1H-Indole-5,6-Dione => leukoaminochrome + NAD+ | cytosol | - | NQO1 | 22966478

Subsystem: Tyrosine metabolism